One subsystem of Path2Models BMID000000142566, a genome-scale metabolic model of Riemerella anatipestifer (strain RA-GD): 8 reactions and 4 genes.
The model assigns no subsystems; reactions are grouped by the KEGG pathway of their KEGG reaction, so a group may be only a fragment of its pathway. Arrows are two-way because the pipeline did not curate directions.

reaction | equation | compartment | EC | gene rule | PMID
butanoyl-CoA:acetyl-CoA C-butanoyltransferase | CoA + 3-oxohexanoyl-CoA <-> acetyl-CoA(4-) + butanoyl-CoA | intracellular | 2.3.1.155, 2.3.1.16, 2.3.1.9 | RIA_1553 | -
(S)-hydroxyhexanoyl-CoA:NAD+ oxidoreductase | H(+) + NADH(2-) + 3-oxohexanoyl-CoA <-> (S)-3-hydroxyhexanoyl-CoA + NAD(+) | intracellular | 1.1.1.211, 1.1.1.35 | RIA_0081 | -
(S)-hydroxyoctanoyl-CoA:NAD+ oxidoreductase | H(+) + NADH(2-) + 3-oxooctanoyl-CoA <-> (S)-3-hydroxyoctanoyl-CoA + NAD(+) | intracellular | 1.1.1.211, 1.1.1.35 | RIA_0081 | -
(S)-hydroxydecanoyl-CoA:NAD+ oxidoreductase | H(+) + NADH(2-) + 3-oxodecanoyl-CoA <-> (S)-3-hydroxydecanoyl-CoA + NAD(+) | intracellular | 1.1.1.211, 1.1.1.35 | RIA_0081 | -
(S)-3-hydroxydodecanoyl-CoA:NAD+ oxidoreductase | H(+) + NADH(2-) + 3-oxolauroyl-CoA <-> (S)-3-hydroxylauroyl-CoA + NAD(+) | intracellular | 1.1.1.211, 1.1.1.35 | RIA_0081 | -
(S)-3-Hydroxytetradecanoyl-CoA:NAD+ oxidoreductase | H(+) + NADH(2-) + 3-oxotetradecanoyl-CoA <-> (S)-3-hydroxytetradecanoyl-CoA + NAD(+) | intracellular | 1.1.1.211, 1.1.1.35 | RIA_0081 | -
(S)-3-Hydroxyhexadecanoyl-CoA:NAD+ oxidoreductase | H(+) + NADH(2-) + 3-oxopalmitoyl-CoA(4-) <-> NAD(+) + (S)-3-hydroxypalmitoyl-CoA | intracellular | 1.1.1.211, 1.1.1.35 | RIA_0081 | -
Palmitoyl-CoA hydrolase | H2O + palmitoyl-CoA <-> H(+) + palmitate + CoA | intracellular | 3.1.2.2, 3.1.2.22 | RIA_1608 or RIA_1878 | -

Genes: RIA_1553, RIA_0081, RIA_1608, RIA_1878

Subsystem: Fatty acid elongation